One subsystem of ModelinRefCondition_gthrd_c (bgoli/cbmpy-dev), a genome-scale metabolic model of an organism or community that the file does not name: 10 reactions.
The model file names no subsystems; reactions are grouped by the subsystem or pathway that their identifiers have in BiGG, VMH, KEGG or MetaCyc, so a group may be only a fragment of its pathway.

1. Imidazole acetaldeyde dehydrogenase, EC 1.2.1.3
   Nicotinamide adenine dinucleotide + H2O + Imidazole-4-acetaldehyde → 2 H+ + Nicotinamide adenine dinucleotide - reduced + Imidazole-4-acetate  (cytosol)

2. phosphoribosylpyrophosphate synthetase, EC 2.7.6.1
   ATP + alpha-D-Ribose 5-phosphate ⇌ H+ + AMP + 5-Phospho-alpha-D-ribose 1-diphosphate  (cytosol)

3. ATP phosphoribosyltransferase, EC 2.4.2.17
   ATP + 5-Phospho-alpha-D-ribose 1-diphosphate → Diphosphate + 1-(5-Phosphoribosyl)-ATP  (cytosol)

4. phosphoribosyl-ATP pyrophosphatase, EC 3.6.1.31
   H2O + 1-(5-Phosphoribosyl)-ATP → H+ + Diphosphate + 1-(5-Phosphoribosyl)-AMP  (cytosol)

5. phosphoribosyl-AMP cyclohydrolase, EC 3.5.4.19
   H2O + 1-(5-Phosphoribosyl)-AMP → 1-(5-Phosphoribosyl)-5-[(5-phosphoribosylamino)methylideneamino]imidazole-4-carboxamide  (cytosol)

6. Imidazole-glycerol-3-phosphate synthase, EC 2.4.2.-, 4.1.3.-, 4.3.2.
   L-Glutamine + 5-[(5-phospho-1-deoxyribulos-1-ylamino)methylideneamino]-1-(5-phosphoribosyl)imidazole-4-carboxamide → H+ + L-Glutamate + 5-Amino-1-(5-Phospho-D-ribosyl)imidazole-4-carboxamide + D-erythro-1-(Imidazol-4-yl)glycerol 3-phosphate  (cytosol)

7. imidazoleglycerol-phosphate dehydratase, EC 4.2.1.19
   D-erythro-1-(Imidazol-4-yl)glycerol 3-phosphate → H2O + 3-(Imidazol-4-yl)-2-oxopropyl phosphate  (cytosol)

8. histidinol-phosphate transaminase, EC 2.6.1.9
   L-Glutamate + 3-(Imidazol-4-yl)-2-oxopropyl phosphate → 2-Oxoglutarate + L-Histidinol phosphate  (cytosol)

9. histidinol-phosphatase, EC 3.1.3.15
   H2O + L-Histidinol phosphate → Phosphate + L-Histidinol  (cytosol)

10. histidinol dehydrogenase, EC 1.1.1.23
   2 Nicotinamide adenine dinucleotide + H2O + L-Histidinol → 3 H+ + 2 Nicotinamide adenine dinucleotide - reduced + L-Histidine  (cytosol)

Subsystem: Histidine metabolism